EMBL GEMs Arsenophonus symbiont of Lipoptena fortisetosa CB, a genome-scale metabolic model of Arsenophonus symbiont of Lipoptena fortisetosa CB: subsystems with one or two reactions
The model file names no subsystems; reactions are grouped by the subsystem or pathway that their identifiers have in BiGG, VMH, KEGG or MetaCyc, so a group may be only a fragment of its pathway.

PHAs Metabolism
1. 3 Hydroxyacyl ACPCoA Transacylase
   (R)-3-Hydroxyoctanoyl-[acyl-carrier protein] + Coenzyme A ⇌ Acyl carrier protein + (R)-Hydroxyoctanoyl-CoA  (cytosol)
2. 3R  3 Hydroxyacyl CoANADP oxidoreductase, EC 1.1.1.36
   3-Oxooctanoyl-CoA + H+ + Nicotinamide adenine dinucleotide phosphate - reduced ⇌ Nicotinamide adenine dinucleotide phosphate + (R)-Hydroxyoctanoyl-CoA  (cytosol)

Benzoate degradation
1. 3-oxoadipyl-CoA thiolase, EC 2.3.1.174
   Coenzyme A + 3-Oxoadipyl-CoA → Acetyl-CoA + Succinyl-CoA  (cytosol)

Aminosugars metabolism
1. Phosphoacetylglucosamine mutase, EC 5.4.2.3
   N-Acetyl-D-glucosamine 6-phosphate ⇌ N-Acetyl-D-glucosamine 1-phosphate  (cytosol)

Pyruvate metabolism
1. Acetate kinase, EC 2.7.2.15
   Acetate + ATP ⇌ Acetyl phosphate + ADP  (cytosol)
   Genes: WP_066282744.1
2. Phosphotransacetylase, EC 2.3.1.8
   Acetyl-CoA + Phosphate ⇌ Acetyl phosphate + Coenzyme A  (cytosol)
   Genes: WP_066282741.1

Nucleotide Metabolism
1. Adenylate kinase (Inorganic triphosphate), EC 2.7.4.3
   AMP + Inorganic triphosphate ⇌ ADP + Diphosphate  (cytosol)

Purine metabolism
1. AICART2, EC 6.3.4.23
   5-Amino-1-(5-Phospho-D-ribosyl)imidazole-4-carboxamide + ATP + Formate → ADP + 5-Formamido-1-(5-phospho-D-ribosyl)imidazole-4-carboxamide + Phosphate  (cytosol)

IMP Biosynthesis
1. Phosphoribosylaminoimidazole carboxylase, EC 4.1.1.21
   5-amino-1-(5-phospho-D-ribosyl)imidazole + CO2 ⇌ 5-amino-1-(5-phospho-D-ribosyl)imidazole-4-carboxylate + H+  (cytosol)

beta-Alanine metabolism
1. B alanine pyruvate aminotransferase, EC 2.6.1.18
   Beta-Alanine + Pyruvate ⇌ L-Alanine + Malonate semialdehyde  (cytosol)

Sulfur metabolism
1. Adenosine 5'-phosphosulfate reductase;, EC 1.8.4.10
   Adenosine 5'-phosphosulfate + Reduced thioredoxin → AMP + 2 H+ + Sulfite + Oxidized thioredoxin  (cytosol)

ARG transport
1. Arginine/ornithine antiporter
   Ornithine [cytosol] + L-Arginine [extracellular space] ⇌ L-Arginine [cytosol] + Ornithine [extracellular space]
   Genes: WP_066284096.1

Phenylacetyl-CoA pathway
1. 1,2-Dihydroxy-1,2-dihydrophenylacetyl-CoA Hydratase/Isomerase/Ketothiolase complex
   Coenzyme A + 2 H2O + 1,2-Dihydroxy-1,2-dihydrophenylacetyl-CoA → (3S)-3-Hydroxyadipyl-CoA + Acetyl-CoA + H+ + H2  (cytosol)

Energy Metabolism
1. Formate Dehydrogenase (menaquinone-8) (periplasm) 2 protons, EC 1.2.2.1
   3 H+ [cytosol] + Menaquinone 8 [cytosol] + Formate [periplasm] → Menaquinol 8 [cytosol] + CO2 [periplasm] + 2 H+ [periplasm]

Starch and sucrose metabolism
1. Beta-fructofuranosidase
   H2O + Alpha,alpha'-Trehalose 6-phosphate → D-Fructose + D-Glucose 6-phosphate  (cytosol)

Iron uptake and metabolism
1. Flavodoxin reductase (NADPH)
   2 Flavodoxin semi oxidized + Nicotinamide adenine dinucleotide phosphate - reduced → 2 Flavodoxin reduced + H+ + Nicotinamide adenine dinucleotide phosphate  (cytosol)
   Genes: WP_066283512.1 and WP_066283660.1

Galactose metabolism
1. Galactose 1 phosphate uridylyltransferase, EC 2.7.7.64
   Alpha-D-Galactose 1-phosphate + H+ + UTP ⇌ Diphosphate + UDPgalactose  (cytosol)

Putative Transporters
1. D-glucarate transport via proton symport, reversible
   D-Glucarate [extracellular space] + H+ [extracellular space] ⇌ D-Glucarate [cytosol] + H+ [cytosol]
2. 3-phenylpropionate transport via proton symport, reversible
   H+ [extracellular space] + Phenylpropanoate [extracellular space] ⇌ H+ [cytosol] + Phenylpropanoate [cytosol]

Glutamate metabolism
1. Glutaminase, EC 6.3.5.5
   L-Glutamine + H2O → L-Glutamate + Ammonium  (cytosol)
   Genes: WP_066283792.1
2. Glutaminase, EC 6.3.5.5
   L-Glutamine + H2O → L-Glutamate + Ammonium  (periplasm)

Glyoxylate Metabolism
1. Glycerate kinase, EC 2.7.1.31
   ATP + (R)-Glycerate → 3-Phospho-D-glycerate + ADP + H+  (cytosol)

Methylglyoxal Metabolism
1. Hydroxyacylglutathione hydrolase, EC 3.1.2.6
   H2O + (R)-S-Lactoylglutathione → Reduced glutathione + H+ + D-Lactate  (cytosol)
   Genes: WP_066283860.1
2. Methylglyoxal synthase, EC 4.2.3.3
   Dihydroxyacetone phosphate → Methylglyoxal + Phosphate  (cytosol)
   Genes: none (spontaneous)

Calvin cycle/Pentose phosphate pathway
1. Glyoxalase I; Ni-dependent, EC 4.4.1.5
   (R)-S-Lactoylglutathione ⇌ Reduced glutathione + Methylglyoxal  (cytosol)

Butanoate metabolism
1. HCO3 equilibration reaction, EC 4.2.1.1
   CO2 + H2O ⇌ H+ + Bicarbonate  (cytosol)
   Genes: none (spontaneous)

Polyprenyl Metabolism
1. 2C-methyl-D-erythritol 2,4 cyclodiphosphate dehydratase
   2-C-methyl-D-erythritol 2,4-cyclodiphosphate + H+ → 1-hydroxy-2-methyl-2-(E)-butenyl 4-diphosphate + H2O  (cytosol)
   Genes: WP_066282757.1

Inositol phosphate metabolism
1. Myo Inositol 1 phosphate synthase, EC 5.5.1.4
   D-Glucose 6-phosphate → 1D-myo-Inositol 1-phosphate  (cytosol)

1 2 Propanediol Catabolism
1. Methylmalonate-semialdehyde dehydrogenase (propanol), EC 1.2.1.87
   Coenzyme A + Nicotinamide adenine dinucleotide + Propanal ⇌ H+ + Nicotinamide adenine dinucleotide - reduced + Propanoyl-CoA  (cytosol)

Inositol Metabolism
1. Methylmalonate-semialdehyde dehydrogenase (malonic semialdehyde), EC 1.2.1.27
   Coenzyme A + Malonate semialdehyde + Nicotinamide adenine dinucleotide → Acetyl-CoA + CO2 + Nicotinamide adenine dinucleotide - reduced  (cytosol)

Biomass and maintenance functions
1. Nucleoside-triphosphatase (ATP), EC 3.6.4.9
   ATP + H2O → ADP + H+ + Phosphate  (cytosol)
   Genes: WP_066283167.1 or WP_083495552.1
2. ATP maintenance requirement, EC 3.6.1.15, 3.6.1.3, 3.6.1.5
   ATP + H2O → ADP + H+ + Phosphate  (cytosol)
   Genes: none (spontaneous)

Phenylalanine metabolism
1. Phenylacetyl-CoA oxygenase/reductase
   H2 + O2 + Phenylacetyl-CoA → 1,2-Dihydroxy-1,2-dihydrophenylacetyl-CoA  (cytosol)

Anaplerotic Reactions
1. Inorganic diphosphatase, EC 3.6.1.1
   H2O + Diphosphate → H+ + 2 Phosphate  (cytosol)
   Genes: WP_066283986.1

Respiration
1. Polyphosphate kinase
   ATP + Diphosphate → ADP + Inorganic triphosphate  (cytosol)
   Genes: WP_066283907.1
2. Polyphosphate kinase
   ATP + Phosphate → ADP + Diphosphate  (cytosol)
   Genes: WP_066283907.1

Nucleotides and nucleic acids
1. Phosphoribosylaminoimidazole synthetase, EC 6.3.3.1
   ATP + 2-(Formamido)-N1-(5-phospho-D-ribosyl)acetamidine → ADP + 5-amino-1-(5-phospho-D-ribosyl)imidazole + H+ + Phosphate  (cytosol)

Histidine metabolism
1. Phosphoribosylpyrophosphate synthetase, EC 2.7.6.1
   ATP + Alpha-D-Ribose 5-phosphate ⇌ AMP + H+ + 5-Phospho-alpha-D-ribose 1-diphosphate  (cytosol)
   Genes: WP_066283784.1

Alternate Carbon source
1. Raffinose hydrolase, EC 3.2.1.26
   H2O + Raffinose → D-Fructose + Melibiose  (periplasm)

Pentose and glucuronate interconversions
1. RBK Dr, EC 2.7.1.16, 2.7.1.47
   ATP + D-Ribulose → ADP + H+ + D-Ribulose 5-phosphate  (cytosol)

Cofactor and Prosthetic Group Metabolism
1. Hydrogen peroxide reductase (thioredoxin), EC 1.11.1.16
   Hydrogen peroxide + Reduced thioredoxin → 2 H2O + Oxidized thioredoxin  (cytosol)
   Genes: WP_066283898.1 and WP_066284048.1

Glycine, serine, alanine, and threonine metabolism
1. L-allo-Threonine Aldolase, EC 4.1.2.5
   L-Allo-threonine → Acetaldehyde + Glycine  (cytosol)
   Genes: WP_066283727.1
2. Threonine aldolase, EC 4.1.2.5
   L-Threonine → Acetaldehyde + Glycine  (cytosol)
   Genes: WP_066283727.1

Aminosugar metabolism
1. UDP-N-acetyl-D-glucosamine 2-epimerase (Hydrolysis), EC 5.1.3.7
   H2O + UDP-N-acetyl-D-glucosamine → N-Acetyl-D-mannosamine + H+ + UDP  (cytosol)
   Genes: WP_066282879.1

UREA CYCLE
1. Urease, EC 3.5.1.5
   2 H+ + H2O + Urea → CO2 + 2 Ammonium  (cytosol)

Aromatic Compounds Degradation, Toluene Pathway
1. Toluene monooxygenase  pWW0, EC 1.14.13, 1.14.13.
   H+ + Nicotinamide adenine dinucleotide - reduced + O2 + Toluene → H2O + Nicotinamide adenine dinucleotide + Benzyl alcohol  (cytosol)